# De Novo Triacylglycerol Biosynthesis TG(i-22:0/12:0/21:0) (PW166740)

Organism: Bos taurus
Category: Metabolic
Propagated by homology from PW042522

## Summary
A triglyceride (TG, triacylglycerol, TAG, or triacylglyceride) is an ester derived from glycerol and three fatty acids. Triglycerides are the main constituents of body fat in humans and other animals, as well as vegetable fat. They are also present in the blood to enable the bidirectional transference of adipose fat and blood glucose from the liver, and are a major component of human skin oils. (Wikipedia) De novo biosynthesis of triglycerides is also known as the phosphatidic acid pathway, and it is mainly associated with the liver and adipose tissue. All membrane-localized enzymes are coloured dark green in the image. First, dihydroxyacetone phosphate (or glycerone phosphate) from glycolysis is used by the cytosolic enzyme glycerol-3-phosphate dehydrogenase [NAD(+)] to synthesize sn-glycerol 3-phosphate. Second, the mitochondrial outer membrane enzyme glycerol-3-phosphate acyltransferase esterifies an acyl-group to the sn-1 position of sn-glycerol 3-phosphate to form 1-acyl-sn-glycerol 3-phosphate (lysophosphatidic acid or LPA). The next three steps are localized to the endoplasmic reticulum membrane. The enzyme 1-acyl-sn-glycerol-3-phosphate acyltransferase converts LPA into phosphatidic acid (1,2-diacyl-sn-glycerol 3-phosphate) by esterifying an acyl-group to the sn-2 position of the glycerol backbone. Next, magnesium-dependent phosphatidate phosphatase catalyzes the conversion of phosphatidic acid into diacylglycerol. Last, the enzyme diacylglycerol O-acyltransferase synthesizes triacylglycerol from diacylglycerol and a fatty acyl-CoA.

## Reactions among these elements
1. Dihydroxyacetone phosphate + NADH => Glycerol 3-phosphate + NAD; enzyme: Glycerol-3-phosphate dehydrogenase [NAD(+)], cytoplasmic (GPD1)
2. Isodocosanoyl-CoA + Glycerol 3-phosphate => Coenzyme A + LysoPA(i-22:0/0:0); enzyme: Glycerol-3-phosphate acyltransferase (GNPAT)
3. LysoPA(i-22:0/0:0) + Lauroyl-CoA => Coenzyme A + PA(i-22:0/12:0); enzyme: 1-Acyl-sn-glycerol-3-phosphate acyltransferase (AGPAT1)
4. PA(i-22:0/12:0) + Water => DG(i-22:0/12:0/0:0) + Phosphate; enzyme: Phosphatidate phosphatase
5. DG(i-22:0/12:0/0:0) + Heneicosanoyl-CoA => TG(i-22:0/12:0/21:0) + Coenzyme A; enzyme: Diacylglycerol O-acyltransferase

## Proteins
Glycerol-3-phosphate dehydrogenase [NAD(+)], cytoplasmic (GPD1, Q5EA88)

## Metabolites
Coenzyme A; DG(i-22:0/12:0/0:0); Dihydroxyacetone phosphate; Glycerol 3-phosphate; Heneicosanoyl-CoA; Hydrogen Ion; Isodocosanoyl-CoA; Lauroyl-CoA; LysoPA(i-22:0/0:0); NAD; NADH; PA(i-22:0/12:0); Phosphate; TG(i-22:0/12:0/21:0); Water